One subsystem of KEGGMatrix (TheMEMOLab/SalmonMicrobialGenomeAtlas_SMGA), a genome-scale metabolic model of an organism or community that the file does not name: 113 reactions.
The model file names no subsystems; reactions are grouped by the subsystem or pathway that their identifiers have in BiGG, VMH, KEGG or MetaCyc, so a group may be only a fragment of its pathway.

1. rxn00107
   ATP C10H12N5O13P3 + 2'-Deoxy-5-hydroxymethylcytidine-5'-diphosphate <-> ADP C10H12N5O10P2 + 2'-Deoxy-5-hydroxymethylcytidine-5'-triphosphate  (cytosol)

2. rxn00108
   ADP C10H12N5O10P2 + 2'-Deoxy-5-hydroxymethylcytidine-5'-diphosphate <-> ATP C10H12N5O13P3 + 5-Hydroxymethyldeoxycytidylate  (cytosol)

3. 5,10-Methylenetetrahydrofolate:deoxycytidylate
   H2O + 5,10-Methylenetetrahydrofolate + DCMP C9H12N3O7P <-> 5-Hydroxymethyldeoxycytidylate + thf  (cytosol)

4. 5,10-methylenetetrahydrofolate,FADH2:dUMP C-methyltransferase
   FADH2 + 5,10-Methylenetetrahydrofolate + DUMP C9H11N2O8P <-> FAD + thf + DTMP C10H13N2O8P  (cytosol)

5. ATP:thymidine 5'-phosphotransferase
   ATP C10H12N5O13P3 + Thymidine C10H14N2O5 <-> ADP C10H12N5O10P2 + DTMP C10H13N2O8P  (cytosol)

6. Thymidylate 5'-phosphohydrolase
   H2O + DTMP C10H13N2O8P <-> Phosphate + Thymidine C10H14N2O5  (cytosol)

7. Thymidine:orthophosphate deoxyribosyltransferase
   Phosphate + Thymidine C10H14N2O5 <-> thym + 2-Deoxy-D-ribose 1-phosphate  (cytosol)

8. deoxyuridine:orthophosphate 2-deoxy-D-ribosyltransferase
   Phosphate + duri <-> ura + 2-Deoxy-D-ribose 1-phosphate  (cytosol)

9. UMP:pyrophosphate phosphoribosyltransferase
   Diphosphate + UMP C9H11N2O9P <-> prpp + ura  (cytosol)

10. Orotidine-5'-phosphate:pyrophosphate phosphoribosyltransferase
   Diphosphate + Orotidine 5'-phosphate <-> prpp + orot  (cytosol)

11. (S)-Dihydroorotate:oxygen oxidoreductase
   O2 + (S)-Dihydroorotate <-> h2o2 + orot  (cytosol)

12. (S)-dihydroorotate:quinone oxidoreductase
   C15602 + (S)-Dihydroorotate <-> Reduced quinone + orot  (cytosol)

13. (S)-Dihydroorotate:(acceptor) oxidoreductase
   NAD+ + (S)-Dihydroorotate <-> H+ + NADH + orot  (cytosol)

14. Cytosine aminohydrolase
   H2O + csn <-> NH3 + ura  (cytosol)

15. uracil:acceptor oxidoreductase
   H2O + A + ura <-> AH2 + Malonylurea  (cytosol)

16. thymine:acceptor oxidoreductase
   H2O + A + thym <-> AH2 + 5-Methylbarbiturate  (cytosol)

17. 5-Methylbarbiturate amidohydrolase
   2 H2O + 5-Methylbarbiturate <-> Urea CH4N2O + Methylmalonate  (cytosol)

18. 3-oxo-3-ureidopropanoate amidohydrolase (urea- and malonate-forming)
   H2O + Malonuric acid <-> Urea CH4N2O + HC00319  (cytosol)

19. Barbiturate amidohydrolase
   H2O + Malonylurea <-> Malonuric acid  (cytosol)

20. 5,6-Dihydrouracil:NAD+ oxidoreductase
   NAD+ + 5,6-dihydrouracil <-> H+ + NADH + ura  (cytosol)

21. 5,6-Dihydrouracil:NADP+ oxidoreductase
   NADP+ + 5,6-dihydrouracil <-> H+ + NADPH + ura  (cytosol)

22. Uracil hydro-lyase (adding D-ribose 5-phosphate)
   r5p + ura <-> H2O + Pseudouridine 5'-phosphate  (cytosol)

23. ATP:pseudouridine 5'-phosphotransferase
   ATP C10H12N5O13P3 + Pseudouridine <-> ADP C10H12N5O10P2 + Pseudouridine 5'-phosphate  (cytosol)

24. Uridine ribohydrolase
   H2O + uri <-> ura + rib-D  (cytosol)

25. Cytidine ribohydrolase
   H2O + cytd <-> csn + rib-D  (cytosol)

26. Cytidine-5'-monophosphate phosphoribo(deoxyribo)hydrolase
   H2O + CMP C9H12N3O8P <-> r5p + csn  (cytosol)

27. Cytidine:orthophosphate alpha-D-ribosyltransferase
   Phosphate + cytd <-> csn + Ribose 1-phosphate  (cytosol)

28. Uridine:orthophosphate ribosyltransferase
   Phosphate + uri <-> ura + Ribose 1-phosphate  (cytosol)

29. 5-Methylcytosine aminohydrolase
   H2O + 5-Methylcytosine <-> NH3 + thym  (cytosol)

30. 5,6-Dihydrothymine:NAD+ oxidoreductase
   NAD+ + 5,6-Dihydrothymine <-> H+ + NADH + thym  (cytosol)

31. 5,6-Dihydrothymine:NADP+ oxidoreductase
   NADP+ + 5,6-Dihydrothymine <-> H+ + NADPH + thym  (cytosol)

32. Nucleoside:purine(pyrimidine) deoxy-D-ribosyltransferase
   Thymidine C10H14N2O5 + Base <-> thym + Deoxynucleoside  (cytosol)

33. dTDP diphosphohydrolase
   H2O + DTDP C10H13N2O11P2 <-> Phosphate + DTMP C10H13N2O8P  (cytosol)

34. ATP:dTMP phosphotransferase
   ATP C10H12N5O13P3 + DTMP C10H13N2O8P <-> ADP C10H12N5O10P2 + DTDP C10H13N2O11P2  (cytosol)

35. ATP:nucleoside-diphosphate phosphatransferase
   ATP C10H12N5O13P3 + DTDP C10H13N2O11P2 <-> ADP C10H12N5O10P2 + DTTP C10H13N2O14P3  (cytosol)

36. Thymidine triphosphate:DNA deoxynucleotidyltransferase
   DTTP C10H13N2O14P3 <-> Diphosphate  (cytosol)

37. dTTP nucleotidohydrolase
   H2O + DTTP C10H13N2O14P3 <-> Phosphate + DTDP C10H13N2O11P2  (cytosol)

38. dTTP:cytidine 5'-phosphotransferase
   DTTP C10H13N2O14P3 + cytd <-> CMP C9H12N3O8P + DTDP C10H13N2O11P2  (cytosol)

39. Cytidine-5'-monophosphate phosphohydrolase
   H2O + CMP C9H12N3O8P <-> Phosphate + cytd  (cytosol)

40. ATP:cytidine 5'-phosphotransferase
   ATP C10H12N5O13P3 + cytd <-> ADP C10H12N5O10P2 + CMP C9H12N3O8P  (cytosol)

41. ATP:CMP phosphotransferase
   ATP C10H12N5O13P3 + CMP C9H12N3O8P <-> ADP C10H12N5O10P2 + CDP C9H12N3O11P2  (cytosol)

42. Polyribonucleotide:orthophosphate nucleotidyltransferase
   Phosphate <-> CDP C9H12N3O11P2  (cytosol)

43. CDP diphosphohydrolase
   H2O + CDP C9H12N3O11P2 <-> Phosphate + CMP C9H12N3O8P  (cytosol)

44. CTP pyrophosphohydrolase
   H2O + CTP C9H12N3O14P3 <-> Diphosphate + CMP C9H12N3O8P  (cytosol)

45. UTP:cytidine 5'-phosphotransferase
   UTP C9H11N2O15P3 + cytd <-> UDP C9H11N2O12P2 + CMP C9H12N3O8P  (cytosol)

46. GTP:cytidine 5'-phosphotransferase
   GTP C10H12N5O14P3 + cytd <-> GDP C10H12N5O11P2 + CMP C9H12N3O8P  (cytosol)

47. ITP:cytidine 5'-phosphotransferase
   ITP C10H11N4O14P3 + cytd <-> IDP C10H11N4O11P2 + CMP C9H12N3O8P  (cytosol)

48. dATP:cytidine 5'-phosphotransferase
   DATP C10H12N5O12P3 + cytd <-> CMP C9H12N3O8P + DADP C10H12N5O9P2  (cytosol)

49. dGTP:cytidine 5'-phosphotransferase
   DGTP C10H12N5O13P3 + cytd <-> CMP C9H12N3O8P + DGDP C10H12N5O10P2  (cytosol)

50. dCTP:cytidine 5'-phosphotransferase
   DCTP C9H12N3O13P3 + cytd <-> CMP C9H12N3O8P + DCDP C9H12N3O10P2  (cytosol)

51. dUTP:cytidine 5'-phosphotransferase
   cytd + DUTP C9H11N2O14P3 <-> CMP C9H12N3O8P + DUDP C9H11N2O11P2  (cytosol)

52. 2'-Deoxyuridine 5'-diphosphate:oxidized-thioredoxin
   H2O + Oxidized thioredoxin + DUDP C9H11N2O11P2 <-> UDP C9H11N2O12P2 + Reduced thioredoxin  (cytosol)

53. TRDR
   NADP+ + Reduced thioredoxin <-> H+ + NADPH + Oxidized thioredoxin  (cytosol)

54. Ribonucleotide reductase: CTP
   H2O + DCTP C9H12N3O13P3 + Oxidized thioredoxin <-> CTP C9H12N3O14P3 + Reduced thioredoxin  (cytosol)

55. Uridine triphosphate:RNA nucleotidyltransferase (DNA-directed)
   CTP C9H12N3O14P3 <-> Diphosphate  (cytosol)

56. CTP aminohydrolase
   H2O + CTP C9H12N3O14P3 <-> NH3 + UTP C9H11N2O15P3  (cytosol)

57. ATP:nucleoside-diphosphate phosphatransferase
   ATP C10H12N5O13P3 + UDP C9H11N2O12P2 <-> ADP C10H12N5O10P2 + UTP C9H11N2O15P3  (cytosol)

58. UTP diphosphohydrolase
   H2O + UTP C9H11N2O15P3 <-> Phosphate + UDP C9H11N2O12P2  (cytosol)

59. UDP diphosphohydrolase
   H2O + UDP C9H11N2O12P2 <-> Phosphate + UMP C9H11N2O9P  (cytosol)

60. ATP:nucleoside-phosphate phosphotransferase
   ATP C10H12N5O13P3 + UMP C9H11N2O9P <-> ADP C10H12N5O10P2 + UDP C9H11N2O12P2  (cytosol)

61. Polyribonucleotide:orthophosphate nucleotidyltransferase
   Phosphate <-> UDP C9H11N2O12P2  (cytosol)

62. UTP:uridine 5'-phosphotransferase
   UTP C9H11N2O15P3 + uri <-> UDP C9H11N2O12P2 + UMP C9H11N2O9P  (cytosol)

63. UDPglucose pyrophosphohydrolase
   H2O + udpg <-> g1p + UMP C9H11N2O9P  (cytosol)

64. Uridine triphosphate pyrophosphohydrolase
   H2O + UTP C9H11N2O15P3 <-> Diphosphate + UMP C9H11N2O9P  (cytosol)

65. Uridine 5'-monophosphate phosphohydrolase
   H2O + UMP C9H11N2O9P <-> Phosphate + uri  (cytosol)

66. ATP:uridine 5'-phosphotransferase
   ATP C10H12N5O13P3 + uri <-> ADP C10H12N5O10P2 + UMP C9H11N2O9P  (cytosol)

67. Orotidine-5'-phosphate carboxy-lyase
   Orotidine 5'-phosphate <-> CO2 + UMP C9H11N2O9P  (cytosol)

68. GTP:uridine 5'-phosphotransferase
   GTP C10H12N5O14P3 + uri <-> UMP C9H11N2O9P + GDP C10H12N5O11P2  (cytosol)

69. P1,P4-Bis(5'-nucleosyl)-tetraphosphate nucleotidohydrolase
   H2O + UppppU <-> UMP C9H11N2O9P + UTP C9H11N2O15P3  (cytosol)

70. ITP:uridine 5'-phosphotransferase
   ITP C10H11N4O14P3 + uri <-> IDP C10H11N4O11P2 + UMP C9H11N2O9P  (cytosol)

71. dATP:uridine 5'-phosphotransferase
   DATP C10H12N5O12P3 + uri <-> UMP C9H11N2O9P + DADP C10H12N5O9P2  (cytosol)

72. dGTP:uridine 5'-phosphotransferase
   DGTP C10H12N5O13P3 + uri <-> UMP C9H11N2O9P + DGDP C10H12N5O10P2  (cytosol)

73. dTTP:uridine 5'-phosphotransferase
   DTTP C10H13N2O14P3 + uri <-> UMP C9H11N2O9P + DTDP C10H13N2O11P2  (cytosol)

74. dCTP:uridine 5'-phosphotransferase
   DCTP C9H12N3O13P3 + uri <-> UMP C9H11N2O9P + DCDP C9H12N3O10P2  (cytosol)

75. ATP:CMP phosphotransferase
   ATP C10H12N5O13P3 + DCMP C9H12N3O7P <-> ADP C10H12N5O10P2 + DCDP C9H12N3O10P2  (cytosol)

76. dCDP nucleotidohydrolase
   H2O + DCDP C9H12N3O10P2 <-> Phosphate + DCMP C9H12N3O7P  (cytosol)

77. dCMP aminohydrolase
   H2O + DCMP C9H12N3O7P <-> NH3 + DUMP C9H11N2O8P  (cytosol)

78. ATP:dTMP phosphotransferase
   ATP C10H12N5O13P3 + DUMP C9H11N2O8P <-> ADP C10H12N5O10P2 + DUDP C9H11N2O11P2  (cytosol)

79. dUTP nucleotidohydrolase
   H2O + DUTP C9H11N2O14P3 <-> Phosphate + DUDP C9H11N2O11P2  (cytosol)

80. ATP:nucleoside-diphosphate phosphatransferase
   ATP C10H12N5O13P3 + DUDP C9H11N2O11P2 <-> ADP C10H12N5O10P2 + DUTP C9H11N2O14P3  (cytosol)

81. Ribonucleotide reductase: UTP
   H2O + Oxidized thioredoxin + DUTP C9H11N2O14P3 <-> UTP C9H11N2O15P3 + Reduced thioredoxin  (cytosol)

82. 2'-Deoxycytidine diphosphate:oxidized-thioredoxin 2'-oxidoreductase
   H2O + DCDP C9H12N3O10P2 + Oxidized thioredoxin <-> CDP C9H12N3O11P2 + Reduced thioredoxin  (cytosol)

83. CTP diphosphohydrolase
   H2O + CTP C9H12N3O14P3 <-> Phosphate + CDP C9H12N3O11P2  (cytosol)

84. ATP:nucleoside-diphosphate phosphatransferase
   ATP C10H12N5O13P3 + CDP C9H12N3O11P2 <-> ADP C10H12N5O10P2 + CTP C9H12N3O14P3  (cytosol)

85. UTP:ammonia ligase(ADP-forming)
   ATP C10H12N5O13P3 + NH3 + UTP C9H11N2O15P3 <-> Phosphate + ADP C10H12N5O10P2 + CTP C9H12N3O14P3  (cytosol)

86. UTP:ammonia ligase(ADP-forming)
   H2O + ATP C10H12N5O13P3 + L-Glutamine + UTP C9H11N2O15P3 <-> Phosphate + ADP C10H12N5O10P2 + glu-L + CTP C9H12N3O14P3  (cytosol)

87. Carbon-dioxide:L-glutamine amido-ligase (ADP-forming,
   H2O + 2 ATP C10H12N5O13P3 + L-Glutamine + hco3 <-> Phosphate + 2 ADP C10H12N5O10P2 + glu-L + cbp  (cytosol)

88. Carbamoyl-phosphate:L-aspartate carbamoyltransferase
   cbp + asp-L <-> Phosphate + N-Carbamoyl-L-aspartate  (cytosol)

89. (S)-Dihydroorotate amidohydrolase
   H2O + (S)-Dihydroorotate <-> N-Carbamoyl-L-aspartate  (cytosol)

90. UTP:RNA uridylyltransferase
   UTP C9H11N2O15P3 <-> Diphosphate  (cytosol)

91. dUTP nucleotidohydrolase
   H2O + DUTP C9H11N2O14P3 <-> Diphosphate + DUMP C9H11N2O8P  (cytosol)

92. ATP:deoxyuridine 5'-phosphotransferase
   ATP C10H12N5O13P3 + duri <-> ADP C10H12N5O10P2 + DUMP C9H11N2O8P  (cytosol)

93. 5,10-Methylenetetrahydrofolate:dUMP C-methyltransferase
   5,10-Methylenetetrahydrofolate + DUMP C9H11N2O8P <-> dhf + DTMP C10H13N2O8P  (cytosol)

94. 5'-nucleotidase (dUMP)
   H2O + DUMP C9H11N2O8P <-> Phosphate + duri  (cytosol)

95. Deoxycytidine aminohydrolase
   H2O + dcyt <-> NH3 + duri  (cytosol)

96. dCTP aminohydrolase (dUMP-forming)
   2 H2O + DCTP C9H12N3O13P3 <-> Diphosphate + NH3 + DUMP C9H11N2O8P  (cytosol)

97. dCTP aminohydrolase
   H2O + DCTP C9H12N3O13P3 <-> NH3 + DUTP C9H11N2O14P3  (cytosol)

98. dUTP:uridine 5'-phosphotransferase
   uri + DUTP C9H11N2O14P3 <-> UMP C9H11N2O9P + DUDP C9H11N2O11P2  (cytosol)

99. 2'-Deoxycytidine 5'-monophosphate phosphohydrolase
   H2O + DCMP C9H12N3O7P <-> Phosphate + dcyt  (cytosol)

100. ATP:deoxycitidine 5'-phosphotransferase
   ATP C10H12N5O13P3 + dcyt <-> ADP C10H12N5O10P2 + DCMP C9H12N3O7P  (cytosol)

101. dCTP nucleotidohydrolase
   H2O + DCTP C9H12N3O13P3 <-> Diphosphate + DCMP C9H12N3O7P  (cytosol)

102. ATP:nucleoside-diphosphate phosphatransferase
   ATP C10H12N5O13P3 + DCDP C9H12N3O10P2 <-> ADP C10H12N5O10P2 + DCTP C9H12N3O13P3  (cytosol)

103. Deoxycytidine triphosphate:DNA deoxynucleotidyltransferase
   DCTP C9H12N3O13P3 <-> Diphosphate  (cytosol)

104. Uridine 3'-monophosphate phosphohydrolase
   H2O + 3 UMP C9H11N2O9P <-> Phosphate + uri  (cytosol)

105. Cytidine aminohydrolase
   H2O + cytd <-> NH3 + uri  (cytosol)

106. Cytidine 3'-phosphate phosphohydrolase
   H2O + 3 CMP C9H12N3O8P <-> Phosphate + cytd  (cytosol)

107. 5,6-Dihydrouracil amidohydrolase
   H2O + 5,6-dihydrouracil <-> 3-Ureidopropanoate  (cytosol)

108. N-Carbamoyl-beta-alanine amidohydrolase
   H2O + 3-Ureidopropanoate <-> CO2 + NH3 + beta-Alanine  (cytosol)

109. 5,6-Dihydrothymine amidohydrolase
   H2O + 5,6-Dihydrothymine <-> 3uib  (cytosol)

110. 3-Ureidoisobutyrate amidohydrolase
   H2O + 3uib <-> CO2 + NH3 + 3-Aminoisobutanoate  (cytosol)

111. 2',3'-Cyclic UMP 3'-nucleotidohydrolase
   H2O + 2',3'-Cyclic UMP <-> 3 UMP C9H11N2O9P  (cytosol)

112. 2',3'-Cyclic CMP 3'-nucleotidohydrolase
   H2O + 2',3'-Cyclic CMP <-> 3 CMP C9H12N3O8P  (cytosol)

113. 3-hydroxypropionate dehydrogenase (NADP+)
   NADP+ + 3hpp <-> H+ + NADPH + msa  (cytosol)

Subsystem: Pyrimidine metabolism